model_modified (SysBioChalmers/EnzymeConstrained_humanModels): Arginine and proline metabolism
Organism: Homo sapiens
76 reactions and 36 genes.

1. HMR_3816, EC 3.5.3.1
   arginine + H2O => ornithine + urea  (cytosol)
   Genes: ARG2
   Evidence: PMID 12055339, 3583682, 743206, 9144563

2. HMR_4212, EC 4.1.1.17
   H+ + ornithine => CO2 + putrescine  (cytosol)
   Genes: ODC1
   Evidence: PMID 10623504, 15670771, 6853503, 8608396

3. HMR_4075, EC 2.5.1.16
   putrescine + S-adenosylmethioninamine => 5-methylthioadenosine + H+ + spermidine  (cytosol)
   Genes: SRM
   Evidence: PMID 2730590, 3109311

4. HMR_5384, EC 2.4.2.28
   5-methylthioadenosine + Pi => adenine + methylthioribose-1p  (cytosol)
   Genes: MTAP
   Evidence: PMID 1903946, 415762, 5378381, 7732755

5. HMR_4077, EC 2.5.1.16, 2.5.1.22
   S-adenosylmethioninamine + spermidine => 5-methylthioadenosine + H+ + spermine  (cytosol)
   Genes: SMS or SRM
   Evidence: PMID 2730590, 3109311

6. HMR_6929, EC 2.3.1.57
   CoA + H+ + N1-acetylspermine <=> acetyl-CoA + spermine  (cytosol)
   Genes: SAT1 or SAT2
   Evidence: PMID 10978316

7. HMR_6938, EC 2.3.1.57
   CoA + H+ + N1-acetylspermidine <=> acetyl-CoA + spermidine  (cytosol)
   Genes: SAT1 or SAT2
   Evidence: PMID 10978316

8. HMR_6956
   CoA + H+ + N1,N12-diacetylspermine <=> acetyl-CoA + N1-acetylspermine  (cytosol)

9. HMR_8603, EC 2.3.1.57
   acetyl-CoA + putrescine => CoA + H+ + N-acetylputrescine  (cytosol)
   Genes: SAT1 or SAT2

10. HMR_8604, EC 1.4.3.4
   H2O + N-acetylputrescine + O2 => H+ + H2O2 + N4-acetylaminobutanal + NH3  (cytosol)
   Genes: AOC2

11. HMR_8605, EC 1.2.1.3
   H2O + N4-acetylaminobutanal + NAD+ => 4-acetamidobutanoate + 2 H+ + NADH  (cytosol)
   Genes: ALDH3A2 or ALDH2 or ALDH1B1 or ALDH9A1 or ALDH7A1

12. HMR_6958, EC 1.5.3.13, 1.5.3.16
   H2O + N1-acetylspermine + O2 => acetamidopropanal + H2O2 + spermidine  (cytosol)
   Genes: SMOX
   Evidence: PMID 11454677, 9359869

13. HMR_6941, EC 1.4.3.6, 1.4.3.21, 1.4.3.22
   H2O + O2 + spermidine => H+ + H2O2 + NH3 + spermidine monoaldehyde 1  (cytosol)
   Genes: AOC2
   Evidence: PMID 10047787, 7040832

14. HMR_6947, EC 1.4.3.6, 1.4.3.21, 1.4.3.22
   H2O + O2 + spermidine monoaldehyde 1 => H+ + H2O2 + NH3 + spermidine dialdehyde  (cytosol)
   Genes: AOC2
   Evidence: PMID 7040832, 10047787

15. HMR_6944, EC 1.4.3.6, 1.4.3.21, 1.4.3.22
   H2O + O2 + spermidine => H+ + H2O2 + NH3 + spermidine monoaldehyde 2  (cytosol)
   Genes: AOC2
   Evidence: PMID 7040832, 10047787

16. HMR_6950, EC 1.4.3.6, 1.4.3.21, 1.4.3.22
   H2O + O2 + spermidine monoaldehyde 2 => H+ + H2O2 + NH3 + spermidine dialdehyde  (cytosol)
   Genes: AOC2
   Evidence: PMID 10047787, 7040832

17. HMR_6965, EC 2.5.1.46
   dehydrospermidine + H+ + NADH <=> NAD+ + spermidine  (cytosol)
   Genes: DHPS
   Evidence: PMID 9188485

18. HMR_6931, EC 1.4.3.6, 1.4.3.21, 1.4.3.22
   H2O + O2 + spermine => H+ + H2O2 + NH3 + spermine monoaldehyde  (cytosol)
   Genes: AOC2
   Evidence: PMID 7040832, 10047787

19. HMR_6934, EC 1.4.3.6, 1.4.3.21, 1.4.3.22
   H2O + O2 + spermine monoaldehyde => H+ + H2O2 + NH3 + spermine dialdehyde  (cytosol)
   Genes: AOC2
   Evidence: PMID 10047787, 7040832

20. HMR_8606, EC 1.4.3.22
   H2O + O2 + putrescine => 4-aminobutanal + H+ + H2O2 + NH3  (cytosol)
   Genes: AOC2

21. HMR_8425, EC 3.5.1.14
   H2O + N-acetylornithine <=> acetate + ornithine  (cytosol)
   Genes: ACY1

22. HMR_3819, EC 1.5.1.12
   1-pyrroline-5-carboxylate + H+ + H2O <=> L-glutamate 5-semialdehyde  (cytosol)
   Genes: ALDH4A1

23. HMR_3820, EC 1.5.1.12
   1-pyrroline-5-carboxylate + H+ + H2O <=> L-glutamate 5-semialdehyde  (mitochondria)
   Genes: ALDH4A1
   Evidence: PMID 1286669, 2211729, 8621661

24. HMR_3806, EC 1.5.1.12
   glutamate + 2 H+ + NADH <=> H2O + L-glutamate 5-semialdehyde + NAD+  (mitochondria)
   Genes: ALDH4A1
   Evidence: PMID 1286669, 2211729

25. HMR_3807, EC 2.6.1.13
   AKG + ornithine <=> glutamate + L-glutamate 5-semialdehyde  (mitochondria)
   Genes: OAT
   Evidence: PMID 11465067, 3816496, 6819292

26. HMR_3895, EC 2.7.2.11
   ATP + glutamate => ADP + glutamyl-5-phosphate  (mitochondria)
   Genes: ALDH18A1
   Evidence: PMID 10736367, 8761662

27. HMR_3897, EC 1.2.1.41
   glutamyl-5-phosphate + H+ + NADPH => L-glutamate 5-semialdehyde + NADP+ + Pi  (mitochondria)
   Genes: ALDH18A1
   Evidence: PMID 10736367, 8761662

28. HMR_3833, EC 1.5.1.2
   1-pyrroline-5-carboxylate + 2 H+ + NADPH => NADP+ + proline  (cytosol)
   Genes: PYCR3 or PYCR2 or PYCR1
   Evidence: PMID 12514185, 2722838, 3768405, 6250440

29. HMR_4776, EC 1.14.11.2
   AKG + O2 + proline => CO2 + succinate + trans-4-hydroxy-L-proline  (cytosol)
   Genes: P4HA2 or P4HA1 or P4HA3

30. HMR_4778, EC 1.5.1.2
   NAD+ + trans-4-hydroxy-L-proline => 2 H+ + L-1-pyrroline-3-hydroxy-5-carboxylate + NADH  (cytosol)
   Genes: PYCR3 or PYCR2 or PYCR1
   Evidence: PMID 12514185, 3768405, 6250440, 675382

31. HMR_4780, EC 1.5.1.2
   NADP+ + trans-4-hydroxy-L-proline => 2 H+ + L-1-pyrroline-3-hydroxy-5-carboxylate + NADPH  (cytosol)
   Genes: PYCR3 or PYCR2 or PYCR1
   Evidence: PMID 12514185, 3768405, 6250440, 675382

32. HMR_3835, EC 1.5.1.2
   1-pyrroline-5-carboxylate + 2 H+ + NADH => NAD+ + proline  (cytosol)
   Genes: PYCR3 or PYCR2 or PYCR1
   Evidence: PMID 12376638, 12514185, 16730026, 3768405, 6250440, 9003320

33. HMR_3837, EC 1.5.1.2
   1-pyrroline-5-carboxylate + 2 H+ + NADH => NAD+ + proline  (mitochondria)
   Genes: PYCR3 or PYCR2 or PYCR1

34. L-Proline, 2-Oxoglutarate:Oxygen Oxidoreductase (4-Hydroxylating), EC 1.14.11.2
   AKG + O2 + proline => CO2 + succinate + trans-4-hydroxy-L-proline  (mitochondria)
   Genes: P4HA2 or P4HA1 or P4HA3

35. HMR_4779, EC 1.5.1.2
   NAD+ + trans-4-hydroxy-L-proline => 2 H+ + L-1-pyrroline-3-hydroxy-5-carboxylate + NADH  (mitochondria)
   Genes: PYCR3 or PYCR2 or PYCR1
   Evidence: PMID 12514185, 3768405, 6250440, 675382

36. HMR_4784, EC 1.5.1.12
   2 H2O + L-1-pyrroline-3-hydroxy-5-carboxylate + NAD+ => H+ + L-erythro-4-hydroxyglutamate + NADH  (mitochondria)
   Genes: ALDH4A1
   Evidence: PMID 1286669, 15535970, 2211729

37. HMR_4786, EC 2.6.1.1, 2.6.1.23
   AKG + L-erythro-4-hydroxyglutamate => 4-hydroxy-2-oxoglutarate + glutamate  (mitochondria)
   Genes: GOT1 or GOT2

38. HMR_4787, EC 4.1.3.16
   4-hydroxy-2-oxoglutarate => glyoxalate + pyruvate  (mitochondria)
   Genes: HOGA1

39. HMR_8097, EC 1.5.1.12
   2 H+ + L-erythro-4-hydroxyglutamate + NADH <=> H2O + L-4-hydroxyglutamate semialdehyde + NAD+  (mitochondria)
   Genes: ALDH4A1

40. HMR_8096, EC 1.5.1.12
   H+ + H2O + L-1-pyrroline-3-hydroxy-5-carboxylate <=> L-4-hydroxyglutamate semialdehyde  (mitochondria)
   Genes: ALDH4A1

41. HMR_8098, EC 2.6.1.21
   L-erythro-4-hydroxyglutamate + OAA => 4-hydroxy-2-oxoglutarate + aspartate  (mitochondria)
   Genes: GOT2

42. HMR_4785, EC 1.5.1.12
   2 H2O + L-1-pyrroline-3-hydroxy-5-carboxylate + NADP+ => H+ + L-erythro-4-hydroxyglutamate + NADPH  (mitochondria)
   Genes: ALDH4A1
   Evidence: PMID 1286669, 2211729

43. HMR_4781, EC 1.5.1.2
   NADP+ + trans-4-hydroxy-L-proline => 2 H+ + L-1-pyrroline-3-hydroxy-5-carboxylate + NADPH  (mitochondria)
   Genes: PYCR3 or PYCR2 or PYCR1
   Evidence: PMID 12514185, 3768405, 6250440, 675382

44. HMR_3956, EC 4.2.1.1
   CO2 + H2O => H+ + HCO3-  (mitochondria)
   Genes: CA5B

45. HMR_4073, EC 4.1.1.50
   H+ + SAM => CO2 + S-adenosylmethioninamine  (cytosol)
   Genes: AMD1
   Evidence: PMID 1764068

46. HMR_4191, EC 4.1.1.19
   arginine + H+ => agmatine + CO2  (mitochondria)
   Genes: AZIN2
   Evidence: PMID 10800966, 14738999

47. L-Ornithine Carboxy-Lyase (Putrescine-Forming), EC 4.1.1.17
   H+ + ornithine => CO2 + putrescine  (extracellular)
   Genes: ODC1
   Evidence: PMID 10623504, 15670771, 6853503, 8608396

48. HMR_4423, EC 1.4.3.10, 1.4.3.6
   H2O + O2 + putrescine => 4-aminobutanal + H+ + H2O2 + NH3  (extracellular)
   Genes: AOC2
   Evidence: PMID 12072962, 15795708, 17006978, 6403048

49. HMR_4583, EC 2.1.1.2
   creatine + H+ + SAH <=> guanidinoacetate + SAM  (cytosol)
   Genes: GAMT
   Evidence: PMID 11165387, 12969151, 13192118, 15465786, 8547310

50. HMR_6932, EC 1.4.3.6, 1.4.3.21, 1.4.3.22
   H2O + O2 + spermine => H+ + H2O2 + NH3 + spermine monoaldehyde  (extracellular)
   Genes: AOC2
   Evidence: PMID 7040832, 10047787

51. HMR_6935, EC 1.4.3.6, 1.4.3.21, 1.4.3.22
   H2O + O2 + spermine monoaldehyde => H+ + H2O2 + NH3 + spermine dialdehyde  (extracellular)
   Genes: AOC2
   Evidence: PMID 10047787, 7040832

52. HMR_6942, EC 1.4.3.6, 1.4.3.21, 1.4.3.22
   H2O + O2 + spermidine => H+ + H2O2 + NH3 + spermidine monoaldehyde 1  (extracellular)
   Genes: AOC2
   Evidence: PMID 10047787, 7040832

53. HMR_6948, EC 1.4.3.6, 1.4.3.21, 1.4.3.22
   H2O + O2 + spermidine monoaldehyde 1 => H+ + H2O2 + NH3 + spermidine dialdehyde  (extracellular)
   Genes: AOC2
   Evidence: PMID 7040832, 10047787

54. HMR_6945, EC 1.4.3.6, 1.4.3.21, 1.4.3.22
   H2O + O2 + spermidine => H+ + H2O2 + NH3 + spermidine monoaldehyde 2  (extracellular)
   Genes: AOC2
   Evidence: PMID 7040832, 10047787

55. HMR_6951, EC 1.4.3.6, 1.4.3.21, 1.4.3.22
   H2O + O2 + spermidine monoaldehyde 2 => H+ + H2O2 + NH3 + spermidine dialdehyde  (extracellular)
   Genes: AOC2
   Evidence: PMID 10047787, 7040832

56. HMR_6957
   CoA + H+ + N1,N12-diacetylspermine <=> acetyl-CoA + N1-acetylspermine  (peroxisome)

57. HMR_6930, EC 2.3.1.57
   CoA + H+ + N1-acetylspermine <=> acetyl-CoA + spermine  (peroxisome)
   Genes: SAT1 or SAT2
   Evidence: PMID 10978316

58. HMR_6939, EC 2.3.1.57
   CoA + H+ + N1-acetylspermidine <=> acetyl-CoA + spermidine  (peroxisome)
   Genes: SAT1 or SAT2
   Evidence: PMID 10978316

59. HMR_6943, EC 1.4.3.6, 1.4.3.21, 1.4.3.22
   H2O + O2 + spermidine => H+ + H2O2 + NH3 + spermidine monoaldehyde 1  (peroxisome)
   Genes: AOC2
   Evidence: PMID 10047787, 7040832

60. HMR_6949, EC 1.4.3.6, 1.4.3.21, 1.4.3.22
   H2O + O2 + spermidine monoaldehyde 1 => H+ + H2O2 + NH3 + spermidine dialdehyde  (peroxisome)
   Genes: AOC2
   Evidence: PMID 7040832, 10047787

61. HMR_6946, EC 1.4.3.6, 1.4.3.21, 1.4.3.22
   H2O + O2 + spermidine => H+ + H2O2 + NH3 + spermidine monoaldehyde 2  (peroxisome)
   Genes: AOC2
   Evidence: PMID 7040832, 10047787

62. HMR_6952, EC 1.4.3.6, 1.4.3.21, 1.4.3.22
   H2O + O2 + spermidine monoaldehyde 2 => H+ + H2O2 + NH3 + spermidine dialdehyde  (peroxisome)
   Genes: AOC2
   Evidence: PMID 10047787, 7040832

63. HMR_6933, EC 1.4.3.6, 1.4.3.21, 1.4.3.22
   H2O + O2 + spermine => H+ + H2O2 + NH3 + spermine monoaldehyde  (peroxisome)
   Genes: AOC2
   Evidence: PMID 7040832, 10047787

64. HMR_6936, EC 1.4.3.6, 1.4.3.21, 1.4.3.22
   H2O + O2 + spermine monoaldehyde => H+ + H2O2 + NH3 + spermine dialdehyde  (peroxisome)
   Genes: AOC2
   Evidence: PMID 10047787, 7040832

65. HMR_6959, EC 1.5.3.13, 1.5.3.16
   H2O + N1-acetylspermine + O2 => acetamidopropanal + H2O2 + spermidine  (peroxisome)
   Genes: SMOX
   Evidence: PMID 11454677, 9359869

66. HMR_6963, EC 1.5.3.13, 1.5.3.16
   H2O + N1,N12-diacetylspermine + O2 => acetamidopropanal + H2O2 + N1-acetylspermidine  (cytosol)
   Genes: SMOX
   Evidence: PMID 11454677, 9359869

67. HMR_6961, EC 1.5.3.13, 1.5.3.16
   H2O + N1-acetylspermidine + O2 => acetamidopropanal + H2O2 + putrescine  (cytosol)
   Genes: SMOX
   Evidence: PMID 11454677, 9359869

68. HMR_6964, EC 1.5.3.13, 1.5.3.16
   H2O + N1,N12-diacetylspermine + O2 => acetamidopropanal + H2O2 + N1-acetylspermidine  (peroxisome)
   Genes: SMOX
   Evidence: PMID 11454677, 9359869

69. HMR_6966, EC 2.5.1.46
   1,3-diaminopropane + 1-pyrroline <=> dehydrospermidine  (cytosol)
   Genes: DHPS
   Evidence: PMID 9188485

70. HMR_8426, EC 3.5.3.1
   arginine + H2O => ornithine + urea  (mitochondria)
   Genes: ARG2

71. HMR_8427, EC 2.7.3.2
   ADP + creatine-phosphate + H+ <=> ATP + creatine  (mitochondria)
   Genes: CKB

72. HMR_8432, EC 1.5.8.3
   FAD + sarcosine + THF => 5,10-methylene-THF + FADH2 + glycine  (mitochondria)
   Genes: SARDH

73. HMR_8609, EC 1.5.1.2
   1-pyrroline-5-carboxylate + 2 H+ + NADPH => NADP+ + proline  (mitochondria)
   Genes: PYCR3 or PYCR2 or PYCR1

74. HMR_8607
   4-methylthio-2-oxobutanoic acid + glutamine + 2 H+ => glutamate + methionine  (cytosol)

75. HMR_4606, EC 6.3.2.11
   4-aminobutyrate + ATP + histidine => AMP + 2 H+ + homocarnosine + PPi  (cytosol)
   Genes: CARNS1
   Evidence: PMID 448355, 487087

76. HMR_4607, EC 3.4.13.18, 3.4.13.20
   H+ + H2O + homocarnosine => 4-aminobutyrate + histidine  (cytosol)
   Genes: CNDP2
   Evidence: PMID 2334521, 4026801